One subsystem of AGORA2 Bacillus cereus BAG2O 3, a genome-scale metabolic model of Bacillus cereus BAG2O 3, version 2.01: 37 reactions and 65 genes.

- H2O + Salicin 6-phosphate → 2-(Hydroxymethyl)phenol + D-Glucose 6-phosphate in the cytosol. 6-phospho-beta-glucosidase (EC 3.2.1.86), encoded by WP_000145753.1 or ICS_RS23020 or ICS_RS01790. MetaNetX MNXR68225.
- D-Glucose 6-phosphate ⇌ beta-D-glucose 6-phosphate in the cytosol. alpha-D-Glucose 6-phosphate ketol-isomerase (EC 5.3.1.9), encoded by WP_016085756.1 or ICS_RS03155. MetaNetX MNXR69084.
- beta-D-glucose 6-phosphate ⇌ D-Fructose 6-phosphate in the cytosol. beta-D-Glucose 6-phosphate ketol-isomerase (EC 5.3.1.9), encoded by WP_016085756.1 or ICS_RS03155. MetaNetX MNXR82946.
- ATP + D-Fructose 6-phosphate → ADP + D-Fructose 1,6-bisphosphate + H+ in the cytosol. Phosphofructokinase (EC 2.7.1.11), encoded by 1053178.3.947_22.peg. MetaNetX MNXR102507.
- D-Fructose 1,6-bisphosphate ⇌ Dihydroxyacetone phosphate + Glyceraldehyde 3-phosphate in the cytosol. Fructose-Bisphosphate Aldolase (EC 4.1.2.13), encoded by 1053178.3.228_5.peg. Rhea 14732; KEGG R01068; MetaNetX MNXR99459.
- Dihydroxyacetone phosphate ⇌ Glyceraldehyde 3-phosphate in the cytosol. Triose-Phosphate Isomerase (EC 5.3.1.1), encoded by 1053178.3.424_45.peg. KEGG R01015; MetaNetX MNXR104918.
- Glyceraldehyde 3-phosphate + H2O + NADP+ → 3-Phospho-D-glycerate + 2 H+ + NADPH in the cytosol. glyceraldehyde-3-phosphate dehydrogenase (NADP+) irreversible, encoded by ICS_RS23555.
- 3-Phospho-D-glycerate + H2O → D-glycerate + phosphate in the cytosol. D-Glycerate-3-phosphate phosphohydrolase, encoded by WP_016085709.1.
- 3-Phospho-D-glycerate + ATP ⇌ 3-Phospho-D-glyceroyl phosphate + ADP in the cytosol. Phosphoglycerate Kinase (EC 2.7.2.3), encoded by 1053178.3.423_30.peg. Rhea 14804; KEGG R01512; MetaNetX MNXR102538.
- 3-Phospho-D-glyceroyl phosphate ⇌ 2,3-bisphosphonato-D-glycerate(5-) + H+ in the cytosol. Diphosphoglyceromutase (EC 5.4.2.4), encoded by ICS_RS06525. MetaNetX MNXR97765.
- Glyceraldehyde 3-phosphate + NAD+ + phosphate ⇌ 3-Phospho-D-glyceroyl phosphate + H+ + NADH in the cytosol. Glyceraldehyde-3-Phosphate Dehydrogenase (EC 1.2.1.12, 1.2.1.59), encoded by 1053178.3.422_11.peg. Rhea 10303; KEGG R01061; MetaNetX MNXR100040.
- Glyceraldehyde 3-phosphate + NADP+ + phosphate ⇌ 3-Phospho-D-glyceroyl phosphate + H+ + NADPH in the cytosol. D-Glyceraldehyde-3-phosphate:NADP+ oxidoreductase(phosphorylating) (EC 1.2.1.13, 1.2.1.59), encoded by 1053178.3.4820_12.peg or 1053178.3.965_15.peg. MetaNetX MNXR50925.
- D-Glycerate 2-phosphate ⇌ 3-Phospho-D-glycerate in the cytosol. Phosphoglycerate Mutase (EC 5.4.2.1, 5.4.2.11, 5.4.2.12), encoded by 1053178.3.3246_33.peg or 1053178.3.425_34.peg. Rhea 15904; KEGG R01518; MetaNetX MNXR102547.
- D-Fructose 1,6-bisphosphate + H2O → D-Fructose 6-phosphate + phosphate in the cytosol. Fructose-Bisphosphatase (EC 3.1.3.11), encoded by 1053178.3.230_10.peg or 1053178.3.569_10.peg. MetaNetX MNXR99465.
- D-Glucose 6-phosphate ⇌ D-Fructose 6-phosphate in the cytosol. Glucose-6-Phosphate Isomerase (EC 5.3.1.9), encoded by 1053178.3.636_27.peg. MetaNetX MNXR102535.
- D-Glucose 1-phosphate ⇌ D-Glucose 6-phosphate in the cytosol. Phosphoglucomutase (EC 5.4.2.2, 5.4.2.5, 5.4.2.8), encoded by WP_016085739.1 or WP_016086270.1. KEGG R08639; MetaNetX MNXR102548.
- H2O + Salicin 6-phosphate → 2-(Hydroxymethyl)phenol + beta-D-glucose 6-phosphate in the cytosol. Salicin 6 phosphate glucohydrolase (EC 3.2.1.86), encoded by (ICS_RS23020 or WP_000145753.1 or ICS_RS01790) or (ICS_RS01790 or ICS_RS23020 or WP_000145753.1). MetaNetX MNXR54928.
- Arbutin 6-phosphate + H2O → D-Glucose 6-phosphate + Hydroquinone in the cytosol. Arbutin 6-phosphate glucohydrolase (EC 3.2.1.86), encoded by ICS_RS01790 or ICS_RS23020 or WP_000145753.1. MetaNetX MNXR80352.
- Arbutin 6-phosphate + H2O → beta-D-glucose 6-phosphate + Hydroquinone in the cytosol. Arbutin 6-phosphate glucohydrolase (EC 3.2.1.86), encoded by (WP_000145753.1 or ICS_RS23020 or ICS_RS01790) or (ICS_RS23020 or WP_000145753.1 or ICS_RS01790). MetaNetX MNXR79708.
- Ethanol + NAD+ ⇌ Acetaldehyde + H+ + NADH in the cytosol. alcohol dehydrogenase (ethanol) (EC 1.1.1.1, 1.1.1.71), encoded by (ICS_RS16975 or WP_033659680.1 or WP_048894636.1 or WP_016087690.1 or WP_016089219.1 or ICS_RS06025 or ICS_RS15095) or (ICS_RS06025 or ICS_RS15095 or WP_016089219.1 or WP_016087690.1 or WP_033659680.1 or ICS_RS16975 or WP_048894636.1). Rhea 25293; KEGG R00754; MetaNetX MNXR95725.
- Acetaldehyde + H2O + NAD+ → Acetate + 2 H+ + NADH in the cytosol. Aldehyde Dehydrogenase (Acetaldehyde, NAD) (EC 1.2.1.3, 1.2.1.5), encoded by WP_016086870.1 or WP_016087524.1 or WP_016088813.1 or ICS_RS21505 or ICS_RS10455. Rhea 25297; KEGG R00710; MetaNetX MNXR95749.
- Acetate + ATP + CoA → Acetyl-CoA + AMP + Diphosphate in the cytosol. Acetyl Coenzyme A Synthetase (EC 6.2.1.1), encoded by ICS_RS04395. Rhea 23179; KEGG R00235; MetaNetX MNXR95413.
- S-Acetyldihydrolipoamide + CoA ⇌ Acetyl-CoA + dihydrolipoamide in the cytosol. pyruvate dehydrogenase (dihydrolipoamide) reversible (EC 2.3.1.12), encoded by ICS_RS08110 or ICS_RS14515. MetaNetX MNXR55828.
- dihydrolipoamide + NAD+ → H+ + lipoamide + NADH in the cytosol. pyruvate dehydrogenase (dihydrolipoamide dehydrogenase) (EC 1.8.1.4), encoded by ICS_RS07115 or ICS_RS08115 or ICS_RS14520. MetaNetX MNXR55548.
- Acetaldehyde + Thiamine diphosphate ⇌ Hydroxy ethyl Thiamin diphosphate in the cytosol. Thiamin diphosphate carboxylase, encoded by ICS_RS15970 or ICS_RS15970. MetaNetX MNXR73687.
- D-Glyceraldehyde + H2O + NAD+ → D-glycerate + 2 H+ + NADH in the cytosol. aldehyde dehydrogenase D glyceraldehyde NAD, encoded by WP_016086870.1 or WP_016087524.1 or ICS_RS21505 or WP_016088813.1 or ICS_RS10455.
- 6-Phospho-beta-D-glucosyl-(1,4)-D-glucose + H2O → D-Glucose 6-phosphate + D-glucose in the cytosol. 6-phospho-beta-glucosidase (EC 3.2.1.86), encoded by (ICS_RS01790 or ICS_RS23020 or WP_000145753.1) or (WP_000145753.1 or ICS_RS23020 or ICS_RS01790). MetaNetX MNXR93692.
- ATP + D-glucose → ADP + D-Glucose 6-phosphate + H+ in the cytosol. Hexokinase (D-Glucose:ATP) (EC 2.7.1.1, 2.7.1.2), encoded by ICS_RS06545 or WP_016086272.1. Rhea 17828; KEGG R00299; MetaNetX MNXR100612.
- D-Glycerate 2-phosphate ⇌ H2O + Phosphoenolpyruvate in the cytosol. Enolase (EC 4.2.1.11), encoded by 1053178.3.426_3.peg. Rhea 10167; KEGG R00658; MetaNetX MNXR97932.
- ADP + H+ + Phosphoenolpyruvate → ATP + Pyruvate in the cytosol. Pyruvate Kinase (EC 2.7.1.40), encoded by 1053178.3.2294_36.peg or 1053178.3.948_36.peg. Rhea 18160; KEGG R00200; MetaNetX MNXR103371.
- L-lactate + NAD+ ⇌ H+ + NADH + Pyruvate in the cytosol. L-Lactate Dehydrogenase (EC 1.1.1.27), encoded by (WP_000715344.1 or ICS_RS03290 or ICS_RS18565 or ICS_RS02660 or WP_016085687.1 or WP_016088332.1) or (WP_016088332.1 or WP_016085687.1 or ICS_RS02660 or ICS_RS18565 or ICS_RS03290 or WP_000715344.1). Rhea 23447; KEGG R00703; MetaNetX MNXR101040.
- ATP + H2O + Pyruvate → AMP + 2 H+ + Phosphoenolpyruvate + phosphate in the cytosol. phosphoenolpyruvate synthase (EC 2.7.9.2), encoded by ICS_RS12735. MetaNetX MNXR4414.
- ATP + D-Fructose 1-phosphate → ADP + D-Fructose 1,6-bisphosphate + H+ in the cytosol. fructose-1-phosphate kinase (EC 2.7.1.56), encoded by (ICS_RS09500 or WP_016086705.1) and unknown gene. MetaNetX MNXR2301.
- ATP + D-Glucose 1-phosphate + H+ → ADP alpha-D-glucoside(2-) + Diphosphate in the cytosol. glucose-1-phosphate adenylyltransferase (EC 2.7.7.27), encoded by (ICS_RS03310 or WP_000057614.1 or WP_016085765.1) and ICS_RS03315. MetaNetX MNXR33815.
- ATP + beta D-glucose → ADP + beta-D-glucose 6-phosphate + H+ in the cytosol. ATPD-glucose 6-phosphotransferase (EC 2.7.1.1), encoded by WP_016086272.1 or ICS_RS06545. MetaNetX MNXR5673.
- 3-Phospho-D-erythronate ⇌ H2O + Phosphoenol-4-deoxy-3-tetrulosonate in the cytosol. 3-Phospho-D-erythronate hydro-lyase, encoded by WP_016085778.1 or ICS_RS03380.
- ATP + D-Tagatose 6-phosphate → ADP + H+ + D-Tagatose 1,6-biphosphate in the cytosol. Phosphofructokinase (EC 2.7.1.11), encoded by (unknown gene and (WP_016086705.1 or ICS_RS09500)) or ICS_RS04765 or (WP_016085325.1 or ICS_RS00315 or ICS_RS00320). MetaNetX MNXR4173.

Genes: WP_000145753.1, ICS_RS23020, ICS_RS01790, ICS_RS04395, ICS_RS16975, WP_033659680.1, WP_048894636.1, WP_016087690.1, WP_016089219.1, ICS_RS06025, ICS_RS15095, WP_016086870.1, WP_016087524.1, WP_016088813.1, ICS_RS21505, ICS_RS10455, ICS_RS06525, ICS_RS23555, 1053178.3.426_3.peg, 1053178.3.228_5.peg, 1053178.3.230_10.peg, 1053178.3.569_10.peg, ICS_RS09500, WP_016086705.1, WP_016085756.1, ICS_RS03155, 1053178.3.422_11.peg, 1053178.3.4820_12.peg, 1053178.3.965_15.peg, ICS_RS03310, WP_000057614.1, WP_016085765.1, ICS_RS03315, WP_016085709.1, ICS_RS06545, WP_016086272.1, WP_000715344.1, ICS_RS03290, ICS_RS18565, ICS_RS02660, WP_016085687.1, WP_016088332.1, ICS_RS08110, ICS_RS14515, ICS_RS07115, ICS_RS08115, ICS_RS14520, WP_016085778.1, ICS_RS03380, 1053178.3.947_22.peg, ICS_RS04765, WP_016085325.1, ICS_RS00315, ICS_RS00320, 1053178.3.636_27.peg, 1053178.3.423_30.peg, 1053178.3.3246_33.peg, 1053178.3.425_34.peg, WP_016085739.1, WP_016086270.1, ICS_RS12735, 1053178.3.2294_36.peg, 1053178.3.948_36.peg, ICS_RS15970, 1053178.3.424_45.peg

Subsystem: Glycolysis/gluconeogenesis